Polyketide sugar unit biosynthesis - Pseudomonas aeruginosa PAO1
KEGG pathway pae00523
Organism: Pseudomonas aeruginosa PAO1 (Prokaryotes > Bacteria > other Gammaproteobacteria > Pseudomonas)
Genes are placed on KEGG's reference pathway by orthology. The organism may not use every step.
Class: Metabolism > Metabolism of terpenoids and polyketides

dTDP-L-Rha biosynthesis, Glc-1P => dTDP-L-Rha (module M00793, complete in this genome):
(1) D-Glucose 1-phosphate => dTDP-glucose. dTTP + D-Glucose 1-phosphate <=> Diphosphate + dTDP-glucose (R02328, EC 2.7.7.24). Catalysed by glucose-1-phosphate thymidylyltransferase: rmlA (PA5163).
(2) dTDP-glucose => dTDP-4-oxo-6-deoxy-D-glucose. dTDP-glucose <=> dTDP-4-oxo-6-deoxy-D-glucose + H2O (R06513, EC 4.2.1.46). Catalysed by dTDP-glucose 4,6-dehydratase: rmlB (PA5161).
(3) dTDP-4-oxo-6-deoxy-D-glucose <=> dTDP-4-dehydro-beta-L-rhamnose (R06514, EC 5.1.3.13). Catalysed by dTDP-4-dehydrorhamnose 3,5-epimerase: rmlC (PA5164).
(4) dTDP-4-dehydro-beta-L-rhamnose => dTDP-L-rhamnose. dTDP-L-rhamnose + NADP+ <=> dTDP-4-dehydro-beta-L-rhamnose + NADPH + H+ (R02777, EC 1.1.1.133). Catalysed by dTDP-4-dehydrorhamnose reductase: rmlD (PA5162), PA4069.

Modules complete in this genome:
- dTDP-L-Rha biosynthesis, Glc-1P => dTDP-L-Rha (M00793)
